A KEGG organism pathway
Organism: Aristophania vespae (Prokaryotes > Bacteria > Alphaproteobacteria > Aristophania) (part 4 of 4)
Genes are placed on KEGG's reference pathway by orthology. The organism may not use every step.

Further reactions:
3-Sulfinylpyruvate <=> 3-Sulfino-L-alanine. 3-Sulfino-L-alanine + 2-Oxoglutarate <=> 3-Sulfinylpyruvate + L-Glutamate (R02619, EC 2.6.1.1). Catalysed by aspartate aminotransferase: GT348_05465.
3-Sulfino-L-alanine <=> Sulfur dioxide. 3-Sulfino-L-alanine <=> L-Alanine + Sulfur dioxide (R00863, EC 4.1.1.12). Catalysed by aspartate 4-decarboxylase: GT348_07755.
L-Cysteine + [Enzyme]-cysteine <=> [Enzyme]-S-sulfanylcysteine. [Enzyme]-cysteine + L-Cysteine <=> [Enzyme]-S-sulfanylcysteine + L-Alanine (R07460, EC 2.8.1.7). Catalysed by cysteine desulfurase: GT348_00790.
Pyruvate <=> (R)-Lactate. (R)-Lactate + Quinone <=> Pyruvate + Hydroquinone (R11591, EC 1.1.5.12). Catalysed by D-lactate dehydrogenase (quinone): GT348_00325.
Mercaptopyruvate <=> L-Cysteine. L-Cysteine + 2-Oxoglutarate <=> Mercaptopyruvate + Glutamate (R00896, EC 2.6.1.1). Catalysed by aspartate aminotransferase: GT348_05465.
Phosphoenolpyruvate <=> Pyruvate. Nucleoside triphosphate + Pyruvate <=> NDP + Phosphoenolpyruvate (R02320, EC 2.7.1.40). Catalysed by pyruvate kinase: pyk.
Oxaloacetate <=> L-Aspartate. L-Aspartate + H2O + Oxygen <=> Oxaloacetate + Ammonia + Hydrogen peroxide (R00357, EC 1.4.3.16). Catalysed by L-aspartate oxidase: GT348_05815.
2-Oxoglutarate <=> Succinyl-CoA. 2-Oxoglutarate + CoA + NAD+ <=> Succinyl-CoA + CO2 + NADH + H+ (R08549, EC 1.2.1.105). Catalysed by 2-oxoglutarate dehydrogenase E1 component: GT348_07000; dihydrolipoyl dehydrogenase: lpdA; 2-oxoglutarate dehydrogenase E2 component (dihydrolipoamide succinyltransferase): sucB.
D-Glutamate <=> D-Glutamine. D-Glutamine + H2O <=> D-Glutamate + Ammonia (R01579, EC 3.5.1.2). Catalysed by phosphoribosylformylglycinamidine synthase subunit PurQ / glutaminase: purQ.
(S)-3-Hydroxyisobutyrate <=> (S)-Methylmalonate semialdehyde. (S)-3-Hydroxyisobutyrate + NAD+ <=> (S)-Methylmalonate semialdehyde + NADH + H+ (R05066, EC 1.1.1.31). Catalysed by 3-hydroxyisobutyrate dehydrogenase: GT348_02710.
GTP <=> Guanosine 3'-diphosphate 5'-triphosphate. ATP + GTP <=> AMP + Guanosine 3'-diphosphate 5'-triphosphate (R00429, EC 2.7.6.5). Catalysed by GTP diphosphokinase / guanosine-3',5'-bis(diphosphate) 3'-diphosphatase: GT348_02725.
Guanosine 3'-diphosphate 5'-triphosphate <=> Guanosine 3',5'-bis(diphosphate). Guanosine 3'-diphosphate 5'-triphosphate + H2O <=> Guanosine 3',5'-bis(diphosphate) + Orthophosphate (R03409, EC 3.6.1.11, 3.6.1.40). Catalysed by exopolyphosphatase / guanosine-5'-triphosphate,3'-diphosphate pyrophosphatase: GT348_03255, GT348_03470.
Guanosine 3',5'-bis(diphosphate) <=> GDP. Guanosine 3',5'-bis(diphosphate) + H2O <=> GDP + Diphosphate (R00336, EC 3.1.7.2). Catalysed by GTP diphosphokinase / guanosine-3',5'-bis(diphosphate) 3'-diphosphatase: GT348_02725.
GDP <=> GTP. GTP + Pyruvate <=> GDP + Phosphoenolpyruvate (R00430, EC 2.7.1.40). Catalysed by pyruvate kinase: pyk.
GTP <=> 3',5'-Cyclic GMP. GTP <=> 3',5'-Cyclic GMP + Diphosphate (R00434, EC 4.6.1.1). Catalysed by adenylate cyclase: GT348_04420.
Xanthosine 5'-phosphate <=> Xanthosine. Xanthosine 5'-phosphate + H2O <=> Xanthosine + Orthophosphate (R02719, EC 3.1.3.5). Catalysed by 5'/3'-nucleotidase: surE.
dGTP <=> dGMP. dGTP + H2O <=> dGMP + Diphosphate (R01855, EC 3.6.1.-). Catalysed by XTP/dITP diphosphohydrolase: rdgB (GT348_07035).
dGTP <=> Deoxyguanosine. dGTP + H2O <=> Deoxyguanosine + Triphosphate (R01856, EC 3.1.5.1). Catalysed by dGTPase: GT348_02500.
Deoxyguanosine <=> dGMP. dGMP + H2O <=> Deoxyguanosine + Orthophosphate (R01968, EC 3.1.3.5). Catalysed by 5'/3'-nucleotidase: surE.
Folinic acid <=> 5,10-Methenyltetrahydrofolate. ATP + Folinic acid + H+ <=> ADP + Orthophosphate + 5,10-Methenyltetrahydrofolate (R02301, EC 6.3.3.2). Catalysed by 5-formyltetrahydrofolate cyclo-ligase: GT348_05580.
Tetrahydrofolate <=> 10-Formyltetrahydrofolate. L-Methionyl-tRNA + 10-Formyltetrahydrofolate <=> Tetrahydrofolate + N-Formylmethionyl-tRNA (R03940, EC 2.1.2.9). Catalysed by methionyl-tRNA formyltransferase: GT348_02870.
Tetrahydrofolate <=> 5,10-Methenyltetrahydrofolate. 5'-Phosphoribosylglycinamide + 5,10-Methenyltetrahydrofolate + H2O <=> 5'-Phosphoribosyl-N-formylglycinamide + Tetrahydrofolate (R04326, EC 2.1.2.2). Catalysed by phosphoribosylglycinamide formyltransferase 1: GT348_03235.
Adenosine <=> Adenine. Adenosine + Orthophosphate <=> Adenine + alpha-D-Ribose 1-phosphate (R01561, EC 2.4.2.1). Catalysed by purine-nucleoside/S-methyl-5'-thioadenosine phosphorylase / adenosine deaminase: pgeF.
AMP <=> Adenine. AMP + Diphosphate <=> Adenine + 5-Phospho-alpha-D-ribose 1-diphosphate (R00190, EC 2.4.2.7). Catalysed by adenine phosphoribosyltransferase: GT348_06875.
ATP <=> 3',5'-Cyclic AMP. ATP <=> 3',5'-Cyclic AMP + Diphosphate (R00089, EC 4.6.1.1). Catalysed by adenylate cyclase: GT348_04420.
dATP <=> dADP. dATP + Pyruvate <=> dADP + Phosphoenolpyruvate (R01138, EC 2.7.1.40). Catalysed by pyruvate kinase: pyk.
dADP <=> dAMP. ATP + dAMP <=> ADP + dADP (R01547, EC 2.7.4.3). Catalysed by adenylate kinase: GT348_06190.
dAMP <=> Deoxyadenosine. dAMP + H2O <=> Deoxyadenosine + Orthophosphate (R02088, EC 3.1.3.5). Catalysed by 5'/3'-nucleotidase: surE.
Deoxyadenosine <=> Deoxyinosine. Deoxyadenosine + H2O <=> Deoxyinosine + Ammonia (R02556, EC 3.5.4.4). Catalysed by adenosine deaminase: GT348_06550.
L-Methionine <=> Methanethiol. L-Methionine + H2O <=> Methanethiol + Ammonia + 2-Oxobutanoate (R00654, EC 4.4.1.11). Catalysed by methionine-gamma-lyase: GT348_07440.
1-(5'-Phosphoribosyl)-5-amino-4-imidazolecarboxamide <=> 5-Amino-4-imidazolecarboxyamide. 1-(5'-Phosphoribosyl)-5-amino-4-imidazolecarboxamide + Diphosphate <=> 5-Amino-4-imidazolecarboxyamide + 5-Phospho-alpha-D-ribose 1-diphosphate (R04378, EC 2.4.2.7). Catalysed by adenine phosphoribosyltransferase: GT348_06875.
Dimethylallyl diphosphate <=> tRNA containing 6-isopentenyladenosine. Dimethylallyl diphosphate + tRNA adenine <=> Diphosphate + tRNA containing 6-isopentenyladenosine (R01122, EC 2.5.1.75). Catalysed by tRNA dimethylallyltransferase: miaA (GT348_08565).
3-Methyl-2-oxobutanoic acid <=> L-Valine. L-Valine + Pyruvate <=> 3-Methyl-2-oxobutanoic acid + L-Alanine (R01215, EC 2.6.1.66). Catalysed by alanine-synthesizing transaminase: GT348_03395.
D-Fructose <=> D-Fructose 6-phosphate. ATP + D-Fructose <=> ADP + D-Fructose 6-phosphate (R00760, EC 2.7.1.4). Catalysed by fructokinase: GT348_08615.
D-Fructose 1-phosphate <=> Glycerone phosphate. D-Fructose 1-phosphate <=> Glycerone phosphate + D-Glyceraldehyde (R02568, EC 4.1.2.13). Catalysed by fructose-bisphosphate aldolase, class II: fbaA.
alpha-D-Glucose <=> beta-D-Glucose (R01602, EC 5.1.3.3). Catalysed by aldose 1-epimerase: GT348_02950, GT348_06525.
beta-D-Glucose <=> beta-D-Glucose 6-phosphate. ATP + beta-D-Glucose <=> ADP + beta-D-Glucose 6-phosphate (R01600, EC 2.7.1.2). Catalysed by glucokinase: glk.
CTP <=> CMP. CTP + H2O <=> CMP + Diphosphate (R00515, EC 3.6.1.-). Catalysed by nucleoside triphosphate pyrophosphatase: maf (GT348_08205), maf (GT348_08410).
CMP <=> Cytidine. CMP + H2O <=> Cytidine + Orthophosphate (R00511, EC 3.1.3.5). Catalysed by 5'/3'-nucleotidase: surE.
CDP <=> CMP. ATP + CMP <=> ADP + CDP (R00512, EC 2.7.4.25). Catalysed by CMP/dCMP kinase: GT348_01025.
dCTP <=> dUTP. dCTP + H2O <=> dUTP + Ammonia (R02325, EC 3.5.4.13). Catalysed by dCTP deaminase: GT348_06915.
dUDP <=> dUMP. ATP + dUMP <=> ADP + dUDP (R02098, EC 2.7.4.9). Catalysed by dTMP kinase: tmk.
L-Lysine <=> (3S)-3,6-Diaminohexanoate (R00461, EC 5.4.3.2). Catalysed by lysine 2,3-aminomutase: GT348_05625.
L-Serine <=> 5,10-Methylenetetrahydromethanopterin. L-Serine + 5,6,7,8-Tetrahydromethanopterin <=> 5,10-Methylenetetrahydromethanopterin + Glycine + H2O (R09099, EC 2.1.2.1). Catalysed by glycine hydroxymethyltransferase: GT348_03740.
Uroporphyrinogen I <=> Coproporphyrinogen I. Uroporphyrinogen I <=> Coproporphyrinogen I + 4 CO2 (R04972, EC 4.1.1.37). Catalysed by uroporphyrinogen decarboxylase: GT348_08405.
Heme <=> Heme O. Heme + H2O + trans,trans-Farnesyl diphosphate <=> Heme O + Diphosphate (R07411, EC 2.5.1.141). Catalysed by heme o synthase: GT348_02975.
Hydroxyproline <=> L-1-Pyrroline-3-hydroxy-5-carboxylate. Hydroxyproline + NAD+ <=> L-1-Pyrroline-3-hydroxy-5-carboxylate + NADH + H+ (R03291, EC 1.5.1.2). Catalysed by pyrroline-5-carboxylate reductase: GT348_00090.
Hydroxyproline <=> L-1-Pyrroline-3-hydroxy-5-carboxylate. Hydroxyproline + NADP+ <=> L-1-Pyrroline-3-hydroxy-5-carboxylate + NADPH + H+ (R03293, EC 1.5.1.2). Catalysed by pyrroline-5-carboxylate reductase: GT348_00090.
UMP <=> UTP. UTP + H2O <=> UMP + Diphosphate (R00662, EC 3.6.1.-). Catalysed by nucleoside triphosphate pyrophosphatase: maf.
UMP <=> Uridine. UMP + H2O <=> Uridine + Orthophosphate (R00963, EC 3.1.3.5). Catalysed by 5'/3'-nucleotidase: surE.
UMP <=> Uracil. UMP + Diphosphate <=> Uracil + 5-Phospho-alpha-D-ribose 1-diphosphate (R00966, EC 2.4.2.9). Catalysed by uracil phosphoribosyltransferase: GT348_06045.
Thiamin diphosphate <=> Thiamin triphosphate. Thiamin diphosphate + ADP <=> Thiamin triphosphate + AMP (R11319, EC 2.7.4.3). Catalysed by adenylate kinase: GT348_06190.
Inositol 1-phosphate <=> myo-Inositol. Inositol 1-phosphate + H2O <=> myo-Inositol + Orthophosphate (R01185, EC 3.1.3.25). Catalysed by myo-inositol-1(or 4)-monophosphatase: GT348_04340, GT348_05635.
2-Polyprenyl-6-methoxy-1,4-benzoquinone <=> 2-Polyprenyl-3-methyl-6-methoxy-1,4-benzoquinone. 2-Polyprenyl-6-methoxy-1,4-benzoquinone + S-Adenosyl-L-methionine <=> 2-Polyprenyl-3-methyl-6-methoxy-1,4-benzoquinone + S-Adenosyl-L-homocysteine (R08774). Catalysed by demethylmenaquinone methyltransferase / 2-methoxy-6-polyprenyl-1,4-benzoquinol methylase: ubiE.
Links Ubiquinol and Ubiquinone. 2 Ubiquinol + Oxygen + 4 H+ <=> 2 Ubiquinone + 2 H2O + 4 H+ (R11325, EC 7.1.1.7). Catalysed by cytochrome bd ubiquinol oxidase subunit I: GT348_03845; cytochrome bd ubiquinol oxidase subunit II: cydB (GT348_03850).
Links Ubiquinol and Ubiquinone. 2 Ubiquinol + Oxygen + 8 H+ <=> 2 Ubiquinone + 2 H2O + 8 H+ (R11335, EC 7.1.1.3). Catalysed by cytochrome o ubiquinol oxidase subunit II: cyoA (GT348_03165); cytochrome o ubiquinol oxidase subunit I: cyoB (GT348_03170).
L-Homocysteine <=> Hydrogen sulfide. L-Homocysteine + H2O <=> Hydrogen sulfide + Ammonia + 2-Oxobutanoate (R01283, EC 4.4.1.2). Catalysed by cystathionine gamma-lyase / homocysteine desulfhydrase: GT348_03645.
UDP-N-acetylmuramoyl-L-alanyl-gamma-D-glutamyl-meso-2,6-diaminopimelate <=> UDP-N-acetylmuramoyl-L-alanyl-D-glutamyl-6-carboxy-L-lysyl-D-alanyl-D-alanine. ATP + UDP-N-acetylmuramoyl-L-alanyl-gamma-D-glutamyl-meso-2,6-diaminopimelate + D-Alanyl-D-alanine <=> ADP + Orthophosphate + UDP-N-acetylmuramoyl-L-alanyl-D-glutamyl-6-carboxy-L-lysyl-D-alanyl-D-alanine (R04617, EC 6.3.2.10). Catalysed by UDP-N-acetylmuramoyl-tripeptide--D-alanyl-D-alanine ligase: murF (GT348_05275).
UDP-N-acetylmuramoyl-L-alanyl-D-glutamyl-6-carboxy-L-lysyl-D-alanyl-D-alanine <=> Undecaprenyl-diphospho-N-acetylmuramoyl-L-alanyl-D-glutamyl-meso-2,6-diaminopimeloyl-D-alanyl-D-alanine. UDP-N-acetylmuramoyl-L-alanyl-D-glutamyl-6-carboxy-L-lysyl-D-alanyl-D-alanine + di-trans,poly-cis-Undecaprenyl phosphate <=> UMP + Undecaprenyl-diphospho-N-acetylmuramoyl-L-alanyl-D-glutamyl-meso-2,6-diaminopimeloyl-D-alanyl-D-alanine (R05630, EC 2.7.8.13). Catalysed by phospho-N-acetylmuramoyl-pentapeptide-transferase: GT348_05280.
O-Succinyl-L-homoserine <=> L-Homocysteine. O-Succinyl-L-homoserine + Hydrogen sulfide <=> L-Homocysteine + Succinate (R01288, EC 2.5.1.-). Catalysed by O-succinylhomoserine sulfhydrylase: GT348_02130.
3-Hydroxyanthranilate <=> Cinnavalininate. 2 3-Hydroxyanthranilate + 4 Oxygen <=> Cinnavalininate + 2 Superoxide + 2 Hydrogen peroxide + 2 H+ (R02670, EC 1.11.1.6). Catalysed by catalase: GT348_07570.
Nicotinate D-ribonucleotide <=> Nicotinate. Nicotinate D-ribonucleotide + Diphosphate + ADP + Orthophosphate <=> Nicotinate + 5-Phospho-alpha-D-ribose 1-diphosphate + ATP + H2O + H+ (R01724, EC 6.3.4.21). Catalysed by nicotinate phosphoribosyltransferase: GT348_02585.
Nicotinate <=> Nicotinamide. Nicotinamide + H2O <=> Nicotinate + Ammonia (R01268, EC 3.5.1.19). Catalysed by nicotinamidase/pyrazinamidase: GT348_05355.
Nicotinate D-ribonucleotide <=> Nicotinate D-ribonucleoside. Nicotinate D-ribonucleotide + H2O <=> Nicotinate D-ribonucleoside + Orthophosphate (R03346, EC 3.1.3.5). Catalysed by 5'/3'-nucleotidase: surE.
NAD+ <=> NADP+. ATP + NAD+ <=> ADP + NADP+ (R00104, EC 2.7.1.23). Catalysed by NAD+ kinase: GT348_06440.
NAD+ <=> NADP+. NADPH + NAD+ + H+ <=> NADP+ + NADH + H+ (R13176, EC 7.1.1.1). Catalysed by proton-translocating NAD(P)+ transhydrogenase subunit alpha: GT348_06025, GT348_06030.
dGDP <=> dGTP. dGTP + Pyruvate <=> dGDP + Phosphoenolpyruvate (R01858, EC 2.7.1.40). Catalysed by pyruvate kinase: pyk.
dGDP <=> dGMP. ATP + dGMP <=> ADP + dGDP (R02090, EC 2.7.4.8). Catalysed by guanylate kinase: GT348_08080.
dCDP <=> dCMP. ATP + dCMP <=> ADP + dCDP (R01665, EC 2.7.4.25). Catalysed by CMP/dCMP kinase: GT348_01025.
L-Alanine <=> L-Aspartate. L-Aspartate <=> L-Alanine + CO2 (R00397, EC 4.1.1.12). Catalysed by aspartate 4-decarboxylase: GT348_07755.
L-Alanine <=> D-Alanine (R00401, EC 5.1.1.1). Catalysed by alanine racemase: alr (GT348_04275).
Indole <=> L-Tryptophan. L-Serine + Indole <=> L-Tryptophan + H2O (R00674, EC 4.2.1.20). Catalysed by tryptophan synthase alpha chain: GT348_07010; tryptophan synthase beta chain: trpB.
Pyridoxal phosphate <=> Pyridoxamine phosphate. Pyridoxamine phosphate + H2O + Oxygen <=> Pyridoxal phosphate + Ammonia + Hydrogen peroxide (R00277, EC 1.4.3.5). Catalysed by pyridoxamine 5'-phosphate oxidase: pdxH.
D-Glucono-1,5-lactone <=> D-Glucose. D-Glucose + Quinone <=> D-Glucono-1,5-lactone + Hydroquinone (R00305, EC 1.1.5.9). Catalysed by glucose dehydrogenase: GT348_00910, GT348_07360.
D-Glucono-1,5-lactone <=> D-Glucose. D-Glucose + Ubiquinone <=> D-Glucono-1,5-lactone + Ubiquinol (R06620, EC 1.1.5.2). Catalysed by quinoprotein glucose dehydrogenase: GT348_05735.
D-Gluconic acid <=> 6-Phospho-D-gluconate. ATP + D-Gluconic acid <=> ADP + 6-Phospho-D-gluconate (R01737, EC 2.7.1.12). Catalysed by gluconokinase: GT348_02310.
dTTP <=> dTMP. dTTP + H2O <=> dTMP + Diphosphate (R11323, EC 3.6.1.-). Catalysed by nucleoside triphosphate pyrophosphatase: maf.
Thymidine <=> dTMP. dTMP + H2O <=> Thymidine + Orthophosphate (R01569, EC 3.1.3.5). Catalysed by 5'/3'-nucleotidase: surE.
Biotin <=> Biotinyl-5'-AMP. ATP + Biotin <=> Diphosphate + Biotinyl-5'-AMP (R01074, EC 6.3.4.15). Catalysed by BirA family transcriptional regulator, biotin operon repressor / biotin---[acetyl-CoA-carboxylase] ligase: GT348_04935.
Biotinyl-5'-AMP <=> Holo-[carboxylase]. Biotinyl-5'-AMP + Apo-[carboxylase] <=> AMP + Holo-[carboxylase] (R05145, EC 6.3.4.15). Catalysed by BirA family transcriptional regulator, biotin operon repressor / biotin---[acetyl-CoA-carboxylase] ligase: GT348_04935.
HCO3- <=> CO2. HCO3- + H+ <=> CO2 + H2O (R10092, EC 4.2.1.1). Catalysed by carbonic anhydrase: GT348_02635.
3-Dehydrosphinganine <=> Oxidized ceramide. 3-Dehydrosphinganine + Acyl-CoA <=> Oxidized ceramide + CoA (R13552, EC 2.3.1.-). Catalysed by bacterial ceramide synthase: GT348_04050.
S-(Hydroxymethyl)glutathione <=> S-Formylglutathione. S-(Hydroxymethyl)glutathione + NAD+ <=> S-Formylglutathione + NADH + H+ (R06983, EC 1.1.1.284). Catalysed by S-(hydroxymethyl)glutathione dehydrogenase / alcohol dehydrogenase: GT348_04440.
S-Formylglutathione <=> Formate. S-Formylglutathione + H2O <=> Formate + Glutathione (R00527, EC 3.1.2.12). Catalysed by S-formylglutathione hydrolase: fghA (GT348_04435).
myo-Inositol 4-phosphate <=> myo-Inositol. myo-Inositol 4-phosphate + H2O <=> myo-Inositol + Orthophosphate (R01186, EC 3.1.3.25). Catalysed by myo-inositol-1(or 4)-monophosphatase: GT348_04340, GT348_05635.
Glycerone <=> Glycerol. Glycerol + NAD+ <=> Glycerone + NADH + H+ (R01034, EC 1.1.1.6). Catalysed by glycerol dehydrogenase: GT348_02335.
3,4-Dihydroxymandelaldehyde <=> 3,4-Dihydroxyphenylethyleneglycol. 3,4-Dihydroxyphenylethyleneglycol + NAD+ <=> 3,4-Dihydroxymandelaldehyde + NADH + H+ (R04880, EC 1.1.1.1). Catalysed by S-(hydroxymethyl)glutathione dehydrogenase / alcohol dehydrogenase: GT348_04440; alcohol dehydrogenase, propanol-preferring: adhP.
Creatinine <=> Creatine. Creatinine + H2O <=> Creatine (R01884, EC 3.5.2.10). Catalysed by creatinine amidohydrolase: GT348_07925.
L-Glutamate 5-semialdehyde <=> L-Glutamate. L-Glutamate 5-semialdehyde + NAD+ + H2O <=> L-Glutamate + NADH + H+ (R00245, EC 1.2.1.88). Catalysed by RHH-type transcriptional regulator, proline utilization regulon repressor / proline dehydrogenase / delta 1-pyrroline-5-carboxylate dehydrogenase: putA.
3'-Phosphoadenylyl sulfate <=> Adenylyl sulfate. 3'-Phosphoadenylyl sulfate + H2O <=> Adenylyl sulfate + Orthophosphate (R00508, EC 3.1.3.7). Catalysed by 3'(2'), 5'-bisphosphate nucleotidase: GT348_05880.
sn-Glycerol 3-phosphate <=> Glycerone phosphate. sn-Glycerol 3-phosphate + NAD+ <=> Glycerone phosphate + NADH + H+ (R00842, EC 1.1.1.94). Catalysed by glycerol-3-phosphate dehydrogenase (NAD(P)+): GT348_03055.
sn-Glycerol 3-phosphate <=> Glycerone phosphate. sn-Glycerol 3-phosphate + NADP+ <=> Glycerone phosphate + NADPH + H+ (R00844, EC 1.1.1.94). Catalysed by glycerol-3-phosphate dehydrogenase (NAD(P)+): GT348_03055.
sn-Glycerol 3-phosphate <=> 1-Acyl-sn-glycerol 3-phosphate. Acyl phosphate + sn-Glycerol 3-phosphate <=> 1-Acyl-sn-glycerol 3-phosphate + Orthophosphate (R12241, EC 2.3.1.275). Catalysed by acyl phosphate:glycerol-3-phosphate acyltransferase: plsY (GT348_01605).
CDP-diacylglycerol + Phosphatidylglycerol <=> Cardiolipin. Phosphatidylglycerol + CDP-diacylglycerol <=> Cardiolipin + CMP (R02030, EC 2.7.8.41). Catalysed by cardiolipin synthase (CMP-forming): pgsA (GT348_03515).
D-Glucose 6-phosphate <=> D-Glucose. ATP + D-Glucose <=> ADP + D-Glucose 6-phosphate (R00299, EC 2.7.1.2). Catalysed by glucokinase: glk.
D-Glucose 6-phosphate <=> D-Fructose 6-phosphate (R00771, EC 5.3.1.9). Catalysed by transaldolase / glucose-6-phosphate isomerase: GT348_02285.
Glutathione <=> Cys-Gly. Glutathione + H2O <=> Cys-Gly + L-Glutamate (R00494, EC 3.4.19.13). Catalysed by gamma-glutamyltranspeptidase / glutathione hydrolase: GT348_07635.
Cys-Gly <=> Glycine + L-Cysteine. Cys-Gly + H2O <=> L-Cysteine + Glycine (R00899, EC 3.4.11.1). Catalysed by leucyl aminopeptidase: GT348_03200, GT348_05875.
Glutathione <=> (5-L-Glutamyl)-L-amino acid. Glutathione + L-Amino acid <=> Cys-Gly + (5-L-Glutamyl)-L-amino acid (R01262, EC 2.3.2.2). Catalysed by gamma-glutamyltranspeptidase / glutathione hydrolase: GT348_07635.
Glutathione <=> R-S-Glutathione. RX + Glutathione <=> Halide + R-S-Glutathione (R03522, EC 2.5.1.18). Catalysed by glutathione S-transferase: GT348_00805, GT348_06385, GT348_06800.
R-S-Glutathione <=> R-S-Cysteinylglycine. R-S-Glutathione + H2O <=> R-S-Cysteinylglycine + L-Glutamate (R03916, EC 2.3.2.2). Catalysed by gamma-glutamyltranspeptidase / glutathione hydrolase: GT348_07635.
R-S-Cysteinylglycine <=> S-Substituted L-cysteine. R-S-Cysteinylglycine + H2O <=> S-Substituted L-cysteine + Glycine (R04951, EC 3.4.11.1). Catalysed by leucyl aminopeptidase: GT348_03200, GT348_05875.
Glutathione disulfide <=> Glutathione. 2 Glutathione + NADP+ <=> Glutathione disulfide + NADPH + H+ (R00115, EC 1.8.1.7). Catalysed by glutathione reductase (NADPH): gorA (GT348_02555).
Glutathione disulfide <=> Glutathione. Hydrogen peroxide + 2 Glutathione <=> Glutathione disulfide + 2 H2O (R00274, EC 1.11.1.9). Catalysed by glutathione peroxidase: GT348_03050.
4-Hydroxy-2-oxoglutarate <=> Glyoxylate. 4-Hydroxy-2-oxoglutarate <=> Pyruvate + Glyoxylate (R00470, EC 4.1.3.42). Catalysed by 2-dehydro-3-deoxyphosphogluconate aldolase / (4S)-4-hydroxy-2-oxoglutarate aldolase: eda.
L-Asparagine <=> L-Aspartate. L-Asparagine + H2O <=> L-Aspartate + Ammonia (R00485, EC 3.5.1.1). Catalysed by L-asparaginase: GT348_07750.
ITP <=> IMP. ITP + H2O <=> IMP + Diphosphate (R00720, EC 3.6.1.66). Catalysed by XTP/dITP diphosphohydrolase: rdgB.
ITP <=> IDP. ATP + IDP <=> ADP + ITP (R00722, EC 2.7.4.6). Catalysed by nucleoside-diphosphate kinase: GT348_03230.
Ethanol <=> Acetaldehyde. Ethanol + NADP+ <=> Acetaldehyde + NADPH + H+ (R00746, EC 1.1.1.2). Catalysed by alcohol dehydrogenase (NADP+): GT348_00585.
Ethanol <=> Acetaldehyde. Ethanol + NAD+ <=> Acetaldehyde + NADH + H+ (R00754, EC 1.1.1.1). Catalysed by S-(hydroxymethyl)glutathione dehydrogenase / alcohol dehydrogenase: GT348_04440; alcohol dehydrogenase, propanol-preferring: adhP.
Dolichyl phosphate D-mannose <=> GDP-mannose + Dolichyl phosphate. GDP-mannose + Dolichyl phosphate <=> GDP + Dolichyl phosphate D-mannose (R01009, EC 2.4.1.83). Catalysed by dolichol-phosphate mannosyltransferase: GT348_07805.
Acyl-[acyl-carrier protein] <=> trans-2,3-Dehydroacyl-[acyl-carrier protein]. Acyl-[acyl-carrier protein] + NADP+ <=> trans-2,3-Dehydroacyl-[acyl-carrier protein] + NADPH + H+ (R01404, EC 1.3.1.10). Catalysed by enoyl-[acyl-carrier protein] reductase I: fabI.
D-Xylonolactone <=> D-Xylonate. D-Xylonolactone + H2O <=> D-Xylonate (R02427, EC 3.1.1.110). Catalysed by xylono-1,5-lactonase: GT348_02685.
Deoxycytidine <=> dCMP. dCMP + H2O <=> Deoxycytidine + Orthophosphate (R01664, EC 3.1.3.5). Catalysed by 5'/3'-nucleotidase: surE.
Pyridoxal <=> Pyridoxamine. Pyridoxamine + H2O + Oxygen <=> Pyridoxal + Ammonia + Hydrogen peroxide (R01710, EC 1.4.3.5). Catalysed by pyridoxamine 5'-phosphate oxidase: pdxH.
Pyridoxal <=> Pyridoxine. Pyridoxine + Oxygen <=> Pyridoxal + Hydrogen peroxide (R01711, EC 1.4.3.5). Catalysed by pyridoxamine 5'-phosphate oxidase: pdxH.
(R)-S-Lactoylglutathione <=> (R)-Lactate. (R)-S-Lactoylglutathione + H2O <=> Glutathione + (R)-Lactate (R01736, EC 3.1.2.6). Catalysed by hydroxyacylglutathione hydrolase: GT348_00155, gloB (GT348_05825).
O-Acetyl-L-homoserine <=> L-Homoserine. Acetyl-CoA + L-Homoserine <=> CoA + O-Acetyl-L-homoserine (R01776, EC 2.3.1.31). Catalysed by homoserine O-acetyltransferase/O-succinyltransferase: GT348_05530.
(S)-Lactaldehyde <=> Methylglyoxal. (S)-Lactaldehyde + NAD+ <=> Methylglyoxal + NADH + H+ (R10715, EC 1.1.1.6). Catalysed by glycerol dehydrogenase: GT348_02335.
Nicotinamide-beta-riboside <=> Nicotinamide D-ribonucleotide. Nicotinamide D-ribonucleotide + H2O <=> Nicotinamide-beta-riboside + Orthophosphate (R02323, EC 3.1.3.5). Catalysed by 5'/3'-nucleotidase: surE.
Nicotinamide D-ribonucleotide <=> NAD+. ATP + Nicotinamide D-ribonucleotide <=> Diphosphate + NAD+ (R00137, EC 2.7.7.18). Catalysed by nicotinate-nucleotide adenylyltransferase: GT348_00130.
Deoxyuridine <=> dUMP. dUMP + H2O <=> Deoxyuridine + Orthophosphate (R02102, EC 3.1.3.5). Catalysed by 5'/3'-nucleotidase: surE.
(R)-S-Lactoylglutathione <=> Methylglyoxal. (R)-S-Lactoylglutathione <=> Glutathione + Methylglyoxal (R02530, EC 4.4.1.5). Catalysed by lactoylglutathione lyase: gloA (GT348_02810).
beta-D-Fructose 6-phosphate <=> alpha-D-Glucose 6-phosphate. alpha-D-Glucose 6-phosphate <=> beta-D-Fructose 6-phosphate (R02740, EC 5.3.1.9). Catalysed by transaldolase / glucose-6-phosphate isomerase: GT348_02285.
3-Oxoacyl-[acyl-carrier protein] <=> (3R)-3-Hydroxyacyl-[acyl-carrier protein]. (3R)-3-Hydroxyacyl-[acyl-carrier protein] + NADP+ <=> 3-Oxoacyl-[acyl-carrier protein] + NADPH + H+ (R02767, EC 1.1.1.100). Catalysed by 3-oxoacyl-[acyl-carrier protein] reductase: fabG.
(3R)-3-Hydroxyacyl-[acyl-carrier protein] <=> trans-2,3-Dehydroacyl-[acyl-carrier protein]. (3R)-3-Hydroxyacyl-[acyl-carrier protein] <=> trans-2,3-Dehydroacyl-[acyl-carrier protein] + H2O (R10208, EC 4.2.1.59). Catalysed by 3-hydroxyacyl-[acyl-carrier-protein] dehydratase: fabZ.
UDP-N-acetylmuramoyl-L-alanine <=> UDP-N-acetylmuramoyl-L-alanyl-D-glutamate. ATP + UDP-N-acetylmuramoyl-L-alanine + D-Glutamate <=> ADP + Orthophosphate + UDP-N-acetylmuramoyl-L-alanyl-D-glutamate (R02783, EC 6.3.2.9). Catalysed by UDP-N-acetylmuramoylalanine--D-glutamate ligase: murD (GT348_05285).
UDP-N-acetylmuramoyl-L-alanyl-gamma-D-glutamyl-L-lysine <=> UDPMurNAc(oyl-L-Ala-D-gamma-Glu-L-Lys-D-Ala-D-Ala). ATP + UDP-N-acetylmuramoyl-L-alanyl-gamma-D-glutamyl-L-lysine + D-Alanyl-D-alanine <=> ADP + Orthophosphate + UDPMurNAc(oyl-L-Ala-D-gamma-Glu-L-Lys-D-Ala-D-Ala) (R04573, EC 6.3.2.10). Catalysed by UDP-N-acetylmuramoyl-tripeptide--D-alanyl-D-alanine ligase: murF.
UDPMurNAc(oyl-L-Ala-D-gamma-Glu-L-Lys-D-Ala-D-Ala) <=> MurAc(oyl-L-Ala-D-gamma-Glu-L-Lys-D-Ala-D-Ala)-diphospho-undecaprenol. UDPMurNAc(oyl-L-Ala-D-gamma-Glu-L-Lys-D-Ala-D-Ala) + di-trans,poly-cis-Undecaprenyl phosphate <=> UMP + MurAc(oyl-L-Ala-D-gamma-Glu-L-Lys-D-Ala-D-Ala)-diphospho-undecaprenol (R05629, EC 2.7.8.13). Catalysed by phospho-N-acetylmuramoyl-pentapeptide-transferase: GT348_05280.
XTP <=> Xanthosine 5'-phosphate. XTP + H2O <=> Xanthosine 5'-phosphate + Diphosphate (R02720, EC 3.6.1.66). Catalysed by XTP/dITP diphosphohydrolase: rdgB.
D-Sorbitol <=> L-Sorbose. D-Sorbitol + FAD <=> FADH2 + L-Sorbose (R02925, EC 1.1.99.21). Catalysed by D-sorbitol/glycerol dehydrogenase (acceptor) large subunit: GT348_04525.
UDP-N-acetylmuramoyl-L-alanine <=> UDP-N-acetylmuramate. ATP + UDP-N-acetylmuramate + L-Alanine <=> ADP + Orthophosphate + UDP-N-acetylmuramoyl-L-alanine (R03193, EC 6.3.2.8). Catalysed by UDP-N-acetylmuramate--alanine ligase: GT348_05300.
2',3'-Cyclic AMP <=> 3'-AMP. 2',3'-Cyclic AMP + H2O <=> 3'-AMP (R03537, EC 3.1.4.16). Catalysed by 2',3'-cyclic-nucleotide 2'-phosphodiesterase: GT348_05575.
3'-AMP <=> Adenosine. 3'-AMP + H2O <=> Adenosine + Orthophosphate (R01562, EC 3.1.3.6). Catalysed by 5'/3'-nucleotidase: surE.
2',3'-Cyclic UMP <=> 3'-UMP. 2',3'-Cyclic UMP + H2O <=> 3'-UMP (R03538, EC 3.1.4.16). Catalysed by 2',3'-cyclic-nucleotide 2'-phosphodiesterase: GT348_05575.
3'-UMP <=> Uridine. 3'-UMP + H2O <=> Uridine + Orthophosphate (R01877, EC 3.1.3.6). Catalysed by 5'/3'-nucleotidase: surE.
Carbamate <=> Carbamoyl phosphate. ATP + Carbamate <=> ADP + Carbamoyl phosphate (R01395, EC 6.3.5.5). Catalysed by carbamoyl-phosphate synthase large subunit: carB; carbamoyl-phosphate synthase small subunit: carA.
D-Allose 6-phosphate <=> D-Allulose 6-phosphate (R09030, EC 5.3.1.6). Catalysed by ribose 5-phosphate isomerase B: rpiB.
Glutaminyl-tRNA <=> L-Glutamyl-tRNA(Gln). Glutaminyl-tRNA + L-Glutamate + Orthophosphate + ADP <=> L-Glutamyl-tRNA(Gln) + L-Glutamine + ATP + H2O (R03905, EC 6.3.5.7). Catalysed by aspartyl-tRNA(Asn)/glutamyl-tRNA(Gln) amidotransferase subunit A: gatA (GT348_04095); aspartyl-tRNA(Asn)/glutamyl-tRNA(Gln) amidotransferase subunit B: gatB (GT348_04100); aspartyl-tRNA(Asn)/glutamyl-tRNA(Gln) amidotransferase subunit C: gatC (GT348_04090).
2',3'-Cyclic CMP <=> 3'-CMP. 2',3'-Cyclic CMP + H2O <=> 3'-CMP (R03929, EC 3.1.4.16). Catalysed by 2',3'-cyclic-nucleotide 2'-phosphodiesterase: GT348_05575.
3'-CMP <=> Cytidine. 3'-CMP + H2O <=> Cytidine + Orthophosphate (R02370, EC 3.1.3.6). Catalysed by 5'/3'-nucleotidase: surE.
L-Selenocystathionine <=> Selenohomocysteine. L-Selenocystathionine + H2O <=> Selenohomocysteine + Ammonia + Pyruvate (R04941, EC 4.4.1.13). Catalysed by cysteine-S-conjugate beta-lyase: metC.
Selenohomocysteine <=> L-Selenomethionine. Selenohomocysteine + 5-Methyltetrahydropteroyltri-L-glutamate <=> L-Selenomethionine + Tetrahydropteroyltri-L-glutamate (R09365, EC 2.1.1.14). Catalysed by 5-methyltetrahydropteroyltriglutamate--homocysteine methyltransferase: metE.
L-Selenomethionine <=> Methaneselenol. L-Selenomethionine + H2O <=> Methaneselenol + Ammonia + 2-Oxobutanoate (R04770, EC 4.4.1.11). Catalysed by methionine-gamma-lyase: GT348_07440.
L-Selenomethionine <=> Selenomethionyl-tRNA(Met). ATP + L-Selenomethionine + tRNA(Met) <=> AMP + Diphosphate + Selenomethionyl-tRNA(Met) (R04773, EC 6.1.1.10). Catalysed by methionyl-tRNA synthetase: GT348_04725.
2',3'-Cyclic GMP <=> Guanosine 3'-phosphate. 2',3'-Cyclic GMP + H2O <=> Guanosine 3'-phosphate (R05135, EC 3.1.4.16). Catalysed by 2',3'-cyclic-nucleotide 2'-phosphodiesterase: GT348_05575.
Guanosine 3'-phosphate <=> Guanosine. Guanosine 3'-phosphate + H2O <=> Guanosine + Orthophosphate (R02148, EC 3.1.3.6). Catalysed by 5'/3'-nucleotidase: surE.
trans-3-Chloroallyl aldehyde <=> trans-3-Chloro-2-propene-1-ol. trans-3-Chloro-2-propene-1-ol + NAD+ <=> trans-3-Chloroallyl aldehyde + NADH + H+ (R05233, EC 1.1.1.1). Catalysed by S-(hydroxymethyl)glutathione dehydrogenase / alcohol dehydrogenase: GT348_04440; alcohol dehydrogenase, propanol-preferring: adhP.
cis-3-Chloroallyl aldehyde <=> cis-3-Chloro-2-propene-1-ol. cis-3-Chloro-2-propene-1-ol + NAD+ <=> cis-3-Chloroallyl aldehyde + NADH + H+ (R05234, EC 1.1.1.1). Catalysed by S-(hydroxymethyl)glutathione dehydrogenase / alcohol dehydrogenase: GT348_04440; alcohol dehydrogenase, propanol-preferring: adhP.
L-Allothreonine <=> Glycine. L-Allothreonine <=> Glycine + Acetaldehyde (R06171, EC 4.1.2.48). Catalysed by threonine aldolase: GT348_06630.
Propan-2-ol <=> Acetone. Propan-2-ol + NAD+ <=> Acetone + NADH + H+ (R10703, EC 1.1.1.-). Catalysed by alcohol dehydrogenase: GT348_03295.
Propane-1,2-diol <=> Hydroxyacetone. Propane-1,2-diol + NAD+ <=> Hydroxyacetone + NADH + H+ (R10717, EC 1.1.1.6). Catalysed by glycerol dehydrogenase: GT348_02335.
L-Allothreonine <=> L-2-Amino-3-oxobutanoic acid. L-Allothreonine + NADP+ <=> L-2-Amino-3-oxobutanoic acid + NADPH + H+ (R10851, EC 1.1.1.381). Catalysed by 3-hydroxy acid dehydrogenase / malonic semialdehyde reductase: GT348_00515.
(S)-2-Aminobutanoate <=> 2-Oxobutanoate. (S)-2-Aminobutanoate + 2-Oxoglutarate <=> 2-Oxobutanoate + L-Glutamate (R10991, EC 2.6.1.42). Catalysed by branched-chain amino acid aminotransferase: GT348_01215.
(S)-2-Aminobutanoate <=> gamma-L-Glutamyl-L-2-aminobutyrate. ATP + L-Glutamate + (S)-2-Aminobutanoate <=> ADP + Orthophosphate + gamma-L-Glutamyl-L-2-aminobutyrate (R10993, EC 6.3.2.2). Catalysed by glutamate---cysteine ligase: GT348_04630.
gamma-L-Glutamyl-L-2-aminobutyrate <=> Ophthalmate. ATP + gamma-L-Glutamyl-L-2-aminobutyrate + Glycine <=> ADP + Orthophosphate + Ophthalmate (R10994, EC 6.3.2.3). Catalysed by glutathione synthase: gshB.
H. pylori KDO2-lipid IVA <=> Stearoyl-KDO2-lipid IVA. Octadecanoyl-[acyl-carrier protein] + H. pylori KDO2-lipid IVA <=> Stearoyl-KDO2-lipid IVA + Acyl-carrier protein (R12193, EC 2.3.1.-). Catalysed by Kdo2-lipid IVA lauroyltransferase/acyltransferase: GT348_04600.
Acyl-[acyl-carrier protein] + Malonyl-[acyl-carrier protein] <=> 3-Oxoacyl-[acyl-carrier protein] + CO2 + Acyl-carrier protein (R02768, EC 2.3.1.179). Catalysed by 3-oxoacyl-[acyl-carrier-protein] synthase II: fabF.

Other genes on the map:
petA (GT348_06820): ubiquinol-cytochrome c reductase iron-sulfur subunit [K00411; EC 7.1.1.8]
GT348_06825: cytochrome b [K00412]
GT348_06830: hypothetical protein [K00413]
GT348_00030: hypothetical protein [K02109]
GT348_08670: hypothetical protein [K02109]
atpA (GT348_00885): F0F1 ATP synthase subunit alpha [K02111; EC 7.1.2.2, 7.2.2.1]
atpD (GT348_00895): F0F1 ATP synthase subunit beta [K02112; EC 7.1.2.2, 7.2.2.1]
atpH (GT348_00880): ATP synthase F1 subunit delta [K02113]
atpC (GT348_00900): ATP synthase F1 subunit epsilon [K02114]
GT348_00890: F0F1 ATP synthase subunit gamma [K02115]
GT348_02970: hypothetical protein [K02274; EC 7.1.1.9]
cyoC (GT348_03175): cytochrome o ubiquinol oxidase subunit III [K02299]
cyoD (GT348_03180): cytochrome o ubiquinol oxidase subunit IV [K02300]
nagB (GT348_07460): glucosamine-6-phosphate deaminase [K02564; EC 3.5.99.6]
GT348_05265: penicillin-binding protein 2 [K03587; EC 3.4.16.4]
GT348_07370: PBP1A family penicillin-binding protein [K05366; EC 2.4.99.28, 3.4.16.4]
mrdA (GT348_02450): penicillin-binding protein 2 [K05515; EC 3.4.16.4]
GT348_00970: D-alanyl-D-alanine carboxypeptidase [K07258; EC 3.4.16.4]
GT348_04740: D-alanyl-D-alanine carboxypeptidase [K07258; EC 3.4.16.4]

The pathway described above: Metabolic pathways - Aristophania vespae
KEGG pathway bomb01100

Modules complete in this genome:
Serine biosynthesis, glycerate-3P => serine (M00020)
Cysteine biosynthesis, serine => cysteine (M00021)
Shikimate pathway, phosphoenolpyruvate + erythrose-4P => chorismate (M00022)
De novo purine biosynthesis, PRPP + glutamine => IMP (M00048)
Adenine ribonucleotide biosynthesis, IMP => ADP,ATP (M00049)
Guanine ribonucleotide biosynthesis, IMP => GDP,GTP (M00050)
Pentose phosphate pathway (Pentose phosphate cycle) (M00004)
PRPP biosynthesis, ribose-5P => PRPP (M00005)
Pentose phosphate pathway, oxidative phase, glucose-6P => ribulose-5P (M00006)
Glutathione biosynthesis, glutamate => glutathione (M00118)
Pentose phosphate pathway, non-oxidative phase, fructose-6P => ribose-5P (M00007)
Entner-Doudoroff pathway, glucose-6P => glyceraldehyde-3P + pyruvate (M00008)
Lysine biosynthesis, succinyl-DAP pathway, aspartate => lysine (M00016)
Cytochrome bc1 complex respiratory unit (M00151)
Glycine cleavage system (M00621)
Cytochrome o ubiquinol oxidase (M00417)
Pimeloyl-ACP biosynthesis, BioC-BioH pathway, malonyl-ACP => pimeloyl-ACP (M00572)
Leucine biosynthesis, 2-oxoisovalerate => 2-oxoisocaproate (M00432)
Fatty acid biosynthesis, initiation (M00082)
Fatty acid biosynthesis, elongation (M00083)
Pyruvate oxidation, pyruvate => acetyl-CoA (M00307)
Phosphatidylcholine (PC) biosynthesis, PE => PC (M00091)
Phosphatidylethanolamine (PE) biosynthesis, PA => PS => PE (M00093)
dTDP-L-Rha biosynthesis, Glc-1P => dTDP-L-Rha (M00793)
Lipoic acid biosynthesis, plants and bacteria, octanoyl-ACP => dihydrolipoyl-E2/H (M00881)
Proline degradation, proline => glutamate (M00970)
PreQ1 biosynthesis, GTP => 7-Aminomethyl-7-deazaguanine (M00988)

Related pathways:
Glycolysis / Gluconeogenesis; Citrate cycle (TCA cycle); Pentose phosphate pathway; Pentose and glucuronate interconversions; Fructose and mannose metabolism; Galactose metabolism; Fatty acid biosynthesis; Ubiquinone and other terpenoid-quinone biosynthesis; Oxidative phosphorylation; Arginine biosynthesis; Purine metabolism; Pyrimidine metabolism; Alanine, aspartate and glutamate metabolism; Glycine, serine and threonine metabolism; Monobactam biosynthesis; Cysteine and methionine metabolism; Valine, leucine and isoleucine degradation; Valine, leucine and isoleucine biosynthesis; Lysine biosynthesis; Lysine degradation; Arginine and proline metabolism; Histidine metabolism; Tyrosine metabolism; Phenylalanine metabolism; Chlorocyclohexane and chlorobenzene degradation; Fluorobenzoate degradation; Tryptophan metabolism; Phenylalanine, tyrosine and tryptophan biosynthesis; Novobiocin biosynthesis; Selenocompound metabolism; Cyanoamino acid metabolism; D-Amino acid metabolism; Glutathione metabolism; Starch and sucrose metabolism; Amino sugar and nucleotide sugar metabolism; Streptomycin biosynthesis; Polyketide sugar unit biosynthesis; Acarbose and validamycin biosynthesis; Lipopolysaccharide biosynthesis; O-Antigen nucleotide sugar biosynthesis; Exopolysaccharide biosynthesis; Peptidoglycan biosynthesis; Teichoic acid biosynthesis; Glycerolipid metabolism; Inositol phosphate metabolism; Glycerophospholipid metabolism; Pyruvate metabolism; Toluene degradation; Chloroalkane and chloroalkene degradation; Naphthalene degradation; Glyoxylate and dicarboxylate metabolism; Nitrotoluene degradation; Propanoate metabolism; Butanoate metabolism; C5-Branched dibasic acid metabolism; One carbon pool by folate; Methane metabolism; Carbon fixation by Calvin cycle; Other carbon fixation pathways; Thiamine metabolism; Riboflavin metabolism; Vitamin B6 metabolism; Nicotinate and nicotinamide metabolism; Pantothenate and CoA biosynthesis; Biotin metabolism; Lipoic acid metabolism; Folate biosynthesis; Porphyrin metabolism; Terpenoid backbone biosynthesis; Sesquiterpenoid and triterpenoid biosynthesis; Nitrogen metabolism; Sulfur metabolism; Biosynthesis of various plant secondary metabolites
